One subsystem of mko_bigg_model (xinlia/BuildGEM), a genome-scale metabolic model of Methylomonas koyamae: 14 reactions.
The model file names no subsystems; reactions are grouped by the subsystem or pathway that their identifiers have in BiGG, VMH, KEGG or MetaCyc, so a group may be only a fragment of its pathway.

- Succinyl-CoA + L-Homoserine -> CoA + O-Succinyl-L-homoserine in the cytosol. Homoserine O-succinyltransferase (EC 2.3.1.46), no gene assigned.
- Hydrogen sulfide + O-Succinyl-L-homoserine -> L-Homocysteine + Succinate in the cytosol. O succinylhomoserine lyase  H2S (EC 2.5.1.-, 2.5.1.48), no gene assigned.
- 5-Methyltetrahydrofolate + L-Homocysteine -> H+ + L-Methionine + 5,6,7,8-Tetrahydrofolate in the cytosol. Methionine synthase (EC 2.1.1.13), no gene assigned.
- ATP C10H12N5O13P3 + H2O + L-Methionine -> S-Adenosyl-L-methionine + Phosphate + Diphosphate in the cytosol. Methionine adenosyltransferase (EC 2.5.1.6), no gene assigned.
- S-Adenosyl-L-methionine + L-Homocysteine -> S-Adenosyl-L-homocysteine + H+ + L-Methionine in the cytosol. Homocysteine S-methyltransferase (EC 2.1.1.10), no gene assigned.
- S-Adenosyl-L-homocysteine + H2O -> S-Ribosyl-L-homocysteine + Adenine in the cytosol. S-adenosylhomocysteine nucleosidase (EC 3.2.2.9), no gene assigned.
- S-Adenosyl-L-homocysteine + H2O -> Adenosine + L-Homocysteine in the cytosol. Adenosylhomocysteinase (EC 3.3.1.1), no gene assigned.
- 5 Methyltetrahydropteroyltri L glutamate C25H36N8O12 + L-Homocysteine -> Tetrahydropteroyltri L glutamate C24H34N8O12 + L-Methionine in the cytosol. 5 methyltetrahydropteroyltriglutamate homocysteine S methyltransferase (EC 2.1.1.14), no gene assigned.
- Hydrogen peroxide + L-Methionine -> L-methionine-R-sulfoxide + H2O in the cytosol. Methionine oxidation 2 (spontaneous), no gene assigned.
- Acetyl-CoA + L-Homoserine -> O Acetyl L homoserine C6H11NO4 + CoA in the cytosol. Homoserine O trans acetylase (EC 2.3.1.31), no gene assigned.
- 2,3-diketo-5-methylthio-1-phosphopentane -> 2-Hydroxy-3-keto-5-methylthiopentenyl-1-phosphate + H+ in the cytosol. Acireductone synthase (EC 3.1.3.77, 5.3.2.5), no gene assigned.
- H2O + 2-Hydroxy-3-keto-5-methylthiopentenyl-1-phosphate -> 1,2-Dihydroxy-5-(methylthio)pent-1-en-3-one + Phosphate in the cytosol. 2-hydroxy-3-keto-5-methylthiopentenyl-1-phosphate phosphatase (EC 3.1.3.77, 3.1.3.87), no gene assigned.
- 1,2-Dihydroxy-5-(methylthio)pent-1-en-3-one + O2 -> 4-Methylthio-2-oxobutanoate + Formate + H+ in the cytosol. Acireductone dioxygenase (EC 1.13.11.54), no gene assigned.
- 1,2-Dihydroxy-5-(methylthio)pent-1-en-3-one + O2 -> Carbon monoxide + 3-methylthiopropionate + Formate + H+ in the cytosol. Acireductone dioxygenase (EC 1.13.11.53), no gene assigned.

Subsystem: Methionine Metabolism